anaerobic energy metabolism (invertebrates, cytosol) in Pseudomonas putida KT2440
Subsystem of RA7 (SystemsBioinformatics/pub-data), a genome-scale metabolic model of Pseudomonas putida KT2440. It holds 4 reactions and 7 genes.

reaction | equation | compartment | EC | gene rule | PMID
ALARACECAT-RXN: alanine racemase | L-alanine <=> D-alanine | system | 5.1.1.1 | PP_3722 or PP_5269 | -
MALATE-DEH-RXN: malate dehydrogenase;malate dehydrogenase (NAD);malate dehydrogenase (NAD-linked) | (S)-malate + NAD+ <=> NADH + oxaloacetate + H+ | system | 1.1.1.37 | PP_0654 | -
ALANINE-AMINOTRANSFERASE-RXN: alanine:2-oxoglutarate aminotransferase;alanine aminotransferase;L-alanine:2-oxoglutarate aminotransferase;alanine transaminase;glutamatemdashpyruvate aminotransferase | 2-oxoglutarate + L-alanine <=> L-glutamate + pyruvate | system | 2.6.1.2 | PP_0817 or PP_1872 | -
PEPDEPHOS-RXN: pyruvate kinase | ADP + phosphoenolpyruvate + H+ => ATP + pyruvate | system | 2.7.1.40 | PP_1362 or PP_4301 | -